One subsystem of Gut microbiome atlas model msp_0350, a genome-scale metabolic model of Fournierella massiliensis (metagenomic species pangenome msp_0350): 17 reactions.
The model file names no subsystems; reactions are grouped by the subsystem or pathway that their identifiers have in BiGG, VMH, KEGG or MetaCyc, so a group may be only a fragment of its pathway.

- D-Serine => NH3 + Pyruvate in the cytosol. D-serine ammonia-lyase (EC 4.3.1.18), no gene assigned.
- ATP + L-Aspartate + H+ <=> ADP + 4-Phospho-L-aspartate in the cytosol. ATP:L-aspartate 4-phosphotransferase (EC 2.7.2.4), no gene assigned.
- NADP + Phosphate + L-Aspartate4-semialdehyde <=> NADPH + 4-Phospho-L-aspartate in the cytosol. L-Aspartate-4-semialdehyde:NADP+ oxidoreductase (phosphorylating) (EC 1.2.1.11), no gene assigned.
- H2O + Cystathionine <=> NH3 + L-Cysteine + 2-Oxobutyrate in the cytosol. L-Cystathionine Lysteine-lyase (deaminating) (EC 4.4.1.1), no gene assigned.
- NADH + H+ + L-2-Amino-acetoacetate => NAD + L-Threonine in the cytosol. L-Threonine:NAD+ oxidoreductase (EC 1.1.1.103), no gene assigned.
- NADH + H+ + L-Aspartate4-semialdehyde => NAD + L-Homoserine in the cytosol. L-Homoserine:NAD+ oxidoreductase (EC 1.1.1.3), no gene assigned.
- ATP + L-Homoserine => ADP + O-Phospho-L-homoserine in the cytosol. ATP:L-homoserine O-phosphotransferase (EC 2.7.1.39), no gene assigned.
- H2O + O-Phospho-L-homoserine => Phosphate + H+ + L-Threonine in the cytosol. O-Phospho-L-homoserine phospho-lyase (adding water) (EC 4.2.3.1, 4.2.99.2), no gene assigned.
- NADPH + H+ + L-Aspartate4-semialdehyde => NADP + L-Homoserine in the cytosol. L-Homoserine:NADP+ oxidoreductase (EC 1.1.1.3), no gene assigned.
- L-Allothreonine => Glycine + Acetaldehyde in the cytosol. L-Allothreonine acetaldehyde-lyase (EC 4.1.2.5), no gene assigned.
- H2O + O2 + Glycine => NH3 + H2O2 + Glyoxalate in the cytosol. Aminoacetic acid:oxygen oxidoreductase (deaminating) (EC 1.4.3.3, 1.4.3.19), no gene assigned.
- Glycine + Acetaldehyde => L-Threonine in the cytosol. L-Threonine acetaldehyde-lyase (EC 4.1.2.5), no gene assigned.
- H2O + Glycine + 5-10-Methylenetetrahydrofolate <=> L-Serine + Tetrahydrofolate in the cytosol. 5,10-Methylenetetrahydrofolate:glycine hydroxymethyltransferase (EC 2.1.2.1), no gene assigned.
- L-Serine => NH3 + Pyruvate in the cytosol. L-serine ammonia-lyase (EC 4.2.1.13, 4.3.1.15, 4.3.1.17, 4.3.1.19), no gene assigned.
- L-Serine + Indoleglycerol phosphate => H2O + L-Tryptophan + Glyceraldehyde3-phosphate in the cytosol. L-Serine hydro-lyase (adding indoleglycerol-phosphate) (EC 4.2.1.20), no gene assigned.
- L-Serine + CDP-diacylglycerol => CMP + H+ + ps_BS in the cytosol. CDPdiacylglycerol:L-serine 3-O-phosphatidyltransferase (EC 2.7.8.8), no gene assigned.
- H+ + L-2,4-Diaminobutyrate => CO2 + 1,3-Propanediamine in the cytosol. L-2,4-diaminobutanoate carboxy-lyase (EC 4.1.1.86), no gene assigned.

Subsystem: Glycine, serine and threonine metabolism